One subsystem of model_Tgondii_diamond (BioSystemsUM/merlinv4_paper), a genome-scale metabolic model of Toxoplasma gondii ME49: 4 reactions and 3 genes.

1. CTP + N-Trimethyl-2-aminoethylphosphonate <=> Diphosphate + CMP-N-trimethyl-2-aminoethylphosphonate, EC 2.7.7.15
   N-Trimethyl-2-aminoethylphosphonate + CTP <=> Diphosphate + CMP-N-trimethyl-2-aminoethylphosphonate  (inside)
   Genes: TGME49_216930

2. CMP-N-trimethyl-2-aminoethylphosphonate + 1,2-Diacyl-sn-glycerol <=> CMP + Diacylglyceryl-N-trimethyl-2-aminoethylphosphonate, EC 2.7.8.2
   1,2-Diacyl-sn-glycerol + CMP-N-trimethyl-2-aminoethylphosphonate <=> CMP + Diacylglyceryl-N-trimethyl-2-aminoethylphosphonate  (inside)
   Genes: TGME49_261760

3. CTP + 2-Aminoethylphosphonate <=> Diphosphate + CMP-2-aminoethylphosphonate, EC 2.7.7.14
   2-Aminoethylphosphonate + CTP <=> Diphosphate + CMP-2-aminoethylphosphonate  (inside)
   Genes: TGME49_310280

4. CMP-2-aminoethylphosphonate + 1,2-Diacyl-sn-glycerol <=> CMP + Diacylglyceryl-2-aminoethylphosphonate, EC 2.7.8.1
   1,2-Diacyl-sn-glycerol + CMP-2-aminoethylphosphonate <=> CMP + Diacylglyceryl-2-aminoethylphosphonate  (inside)
   Genes: TGME49_261760

Subsystem: Phosphonate and phosphinate metabolism